One subsystem of filtered-Reactions.tbl (DriesClose/Validation-PaRMMoSaHN), a genome-scale metabolic model of an organism or community that the file does not name: 33 reactions.

1. Butanoate:CoA ligase (AMP-forming), EC 6.2.1.3
   ATP + CoA + Butyrate -> PPi + H+ + AMP + Butyryl-CoA  (cytosol)

2. Palmitate:CoA ligase (AMP-forming), EC 6.2.1.3
   ATP + CoA + Palmitate -> PPi + H+ + AMP + Palmitoyl-CoA  (cytosol)

3. FACOAL140(ISO), EC 6.2.1.3
   ATP + CoA + fa1 -> PPi + AMP + fa1coa  (cytosol)

4. FACOAL150(anteiso), EC 6.2.1.3
   ATP + CoA + fa4 -> PPi + AMP + fa4coa  (cytosol)

5. FACOAL150(ISO), EC 6.2.1.3
   ATP + CoA + fa3 -> PPi + AMP + fa3coa  (cytosol)

6. FACOAL160(ISO), EC 6.2.1.3
   ATP + CoA + fa6 -> PPi + AMP + fa6coa  (cytosol)

7. FACOAL170(anteiso), EC 6.2.1.3
   ATP + CoA + fa12 -> PPi + AMP + fa12coa  (cytosol)

8. FACOAL170(ISO), EC 6.2.1.3
   ATP + CoA + fa11 -> PPi + AMP + fa11coa  (cytosol)

9. acyl-coenzyme A ligase, EC 6.2.1.3
   ATP + CoA + Myristic acid -> PPi + H+ + AMP + Myristoyl-CoA  (cytosol)

10. fatty-acid-CoA ligase (decanoate transport via vectoral Co-A coupling), EC 6.2.1.3
   ATP [cytosol] + CoA [cytosol] + H+ [extracellular space] + Decanoate [extracellular space] -> PPi [cytosol] + 2 H+ [cytosol] + AMP [cytosol] + Decanoyl-CoA [cytosol]

11. fatty-acid-CoA ligase (dodecanoate transport via vectoral Co-A coupling), EC 6.2.1.3
   ATP [cytosol] + CoA [cytosol] + H+ [extracellular space] + ddca [extracellular space] -> PPi [cytosol] + 2 H+ [cytosol] + AMP [cytosol] + Lauroyl-CoA [cytosol]

12. fatty-acid-CoA ligase (tetradecanoate transport via vectoral Co-A coupling), EC 6.2.1.3
   ATP [cytosol] + CoA [cytosol] + H+ [extracellular space] + Myristic acid [extracellular space] -> PPi [cytosol] + 2 H+ [cytosol] + AMP [cytosol] + Myristoyl-CoA [cytosol]

13. fatty-acid-CoA ligase (tetradecenoate transport via vectoral Co-A coupling), EC 6.2.1.3
   ATP [cytosol] + CoA [cytosol] + H+ [extracellular space] + tetradecenoate [extracellular space] -> PPi [cytosol] + H+ [cytosol] + AMP [cytosol] + Tetradecenoyl-CoA [cytosol]

14. fatty-acid-CoA ligase (hexadecanoate transport via vectoral Co-A coupling), EC 6.2.1.3
   ATP [cytosol] + CoA [cytosol] + H+ [extracellular space] + Palmitate [extracellular space] -> PPi [cytosol] + 2 H+ [cytosol] + AMP [cytosol] + Palmitoyl-CoA [cytosol]

15. fatty-acid-CoA ligase (hexadecenoate transport via vectoral Co-A coupling), EC 6.2.1.3
   ATP [cytosol] + CoA [cytosol] + H+ [extracellular space] + hexadecenoate [extracellular space] -> PPi [cytosol] + H+ [cytosol] + AMP [cytosol] + Hexadecenoyl-CoA [cytosol]

16. fatty-acid-CoA ligase (octadecanoate transport via vectoral Co-A coupling), EC 6.2.1.3
   ATP [cytosol] + CoA [cytosol] + H+ [extracellular space] + ocdca [extracellular space] -> PPi [cytosol] + 2 H+ [cytosol] + AMP [cytosol] + strcoa [cytosol]

17. fatty-acid-CoA ligase (octadecenoate transport via vectoral Co-A coupling), EC 6.2.1.3
   ATP [cytosol] + CoA [cytosol] + H+ [extracellular space] + octadecenoate [extracellular space] -> PPi [cytosol] + H+ [cytosol] + AMP [cytosol] + Octadecenoyl-CoA [cytosol]

18. fatty-acid-CoA ligase (hexanoate transport via vectoral Co-A coupling), EC 6.2.1.3
   ATP [cytosol] + CoA [cytosol] + H+ [extracellular space] + Hexanoate [extracellular space] -> PPi [cytosol] + 2 H+ [cytosol] + AMP [cytosol] + Hexanoyl-CoA [cytosol]

19. fatty-acid-CoA ligase (octanoate transport via vectoral Co-A coupling), EC 6.2.1.3
   ATP [cytosol] + CoA [cytosol] + H+ [extracellular space] + octanoate [extracellular space] -> PPi [cytosol] + 2 H+ [cytosol] + AMP [cytosol] + Octanoyl-CoA [cytosol]

20. octanoyl-CoA ligase, EC 6.2.1.3
   ATP + CoA + octanoate -> PPi + H+ + AMP + Octanoyl-CoA  (cytosol)

21. fatty-acid--CoA ligase (octadecynoate), EC 6.2.1.3
   ATP + CoA + octadecynoate -> PPi + AMP + Octadecynoyl-CoA  (cytosol)

22. acyl-coenzyme A ligase, EC 6.2.1.3
   ATP + CoA + ocdca -> PPi + H+ + AMP + strcoa  (cytosol)

23. acyl-coenzyme A ligase, EC 6.2.1.3
   ATP + CoA + ddca -> PPi + H+ + AMP + Lauroyl-CoA  (cytosol)

24. fatty-acid--CoA ligase (decanoate), peroxisomal, EC 6.2.1.3
   ATP + CoA + Decanoate -> PPi + H+ + AMP + Decanoyl-CoA  (cytosol)

25. fatty-acid--CoA ligase (Iso-C16:1), EC 6.2.1.3
   ATP + CoA + Fatty acid (Iso-C16:1) <-> PPi + H+ + AMP + Iso-C16:1 CoA  (cytosol)

26. fatty-acid--CoA ligase (anteiso-C17:1), EC 6.2.1.3
   ATP + CoA + Fatty acid (Anteiso-C17:1) <-> PPi + H+ + AMP + Anteiso-C17:1 CoA  (cytosol)

27. fatty-acid--CoA ligase (Iso-C17:1), EC 6.2.1.3
   ATP + CoA + Fatty acid (Iso-C17:1) <-> PPi + H+ + AMP + Iso-C17:1 CoA  (cytosol)

28. fatty-acid--CoA ligase (Iso-C14:0), EC 6.2.1.3
   ATP + CoA + fa1 -> PPi + AMP + Iso-C14:0 CoA  (cytosol)

29. fatty-acid--CoA ligase (anteiso-C15:0), EC 6.2.1.3
   ATP + CoA + fa4 -> PPi + AMP + Anteiso-C15:0 CoA  (cytosol)

30. fatty-acid--CoA ligase (Iso-C15:0), EC 6.2.1.3
   ATP + CoA + fa3 -> PPi + AMP + Iso-C15:0 CoA  (cytosol)

31. fatty-acid--CoA ligase (Iso-C16:0), EC 6.2.1.3
   ATP + CoA + fa6 -> PPi + AMP + Iso-C16:0 CoA  (cytosol)

32. fatty-acid--CoA ligase (Iso-C17:0), EC 6.2.1.3
   ATP + CoA + fa11 -> PPi + AMP + Iso-C17:0 CoA  (cytosol)

33. acyl coa transferase (c18:1(c9)), EC 6.2.1.3
   ATP + CoA + Oleate -> PPi + H+ + AMP + cis-octadec-9-enoyl-coa  (cytosol)

Subsystem: long-chain fatty acid activation